NT5072 (franciscozorrilla/melanie_screen_GEMs): Transport, Inner Membrane (part 2 of 2)
Organism: an organism or community that the file does not name
211 reactions and 67 genes.
The model file names no subsystems; reactions are grouped by the subsystem or pathway that their identifiers have in BiGG, VMH, KEGG or MetaCyc, so a group may be only a fragment of its pathway.

117. Phosphatidate transport via ABC system (n-C14:0, periplasm) (PA140abcpp)
   ATP [cytosol] + H2O [cytosol] + 1,2-ditetradecanoyl-sn-glycerol 3-phosphate [cytosol] => ADP [cytosol] + H+ [cytosol] + Phosphate [cytosol] + 1,2-ditetradecanoyl-sn-glycerol 3-phosphate [periplasm]
   Genes: NZ_JVGP01000033_1_25 or NZ_JVGP01000037_1_56

118. Phosphatidate transport via ABC system (n-C14:1, periplasm) (PA141abcpp)
   ATP [cytosol] + H2O [cytosol] + 1,2-ditetradec-7-enoyl-sn-glycerol 3-phosphate [cytosol] => ADP [cytosol] + H+ [cytosol] + Phosphate [cytosol] + 1,2-ditetradec-7-enoyl-sn-glycerol 3-phosphate [periplasm]
   Genes: NZ_JVGP01000033_1_25 or NZ_JVGP01000037_1_56

119. Phosphatidate transport via ABC system (n-C16:0, periplasm) (PA160abcpp)
   ATP [cytosol] + H2O [cytosol] + 1,2-dihexadecanoyl-sn-glycerol 3-phosphate [cytosol] => ADP [cytosol] + H+ [cytosol] + Phosphate [cytosol] + 1,2-dihexadecanoyl-sn-glycerol 3-phosphate [periplasm]
   Genes: NZ_JVGP01000033_1_25 or NZ_JVGP01000037_1_56

120. Phosphatidate transport via ABC system (n-C16:1, periplasm) (PA161abcpp)
   ATP [cytosol] + H2O [cytosol] + 1,2-dihexadec-9-enoyl-sn-glycerol 3-phosphate [cytosol] => ADP [cytosol] + H+ [cytosol] + Phosphate [cytosol] + 1,2-dihexadec-9-enoyl-sn-glycerol 3-phosphate [periplasm]
   Genes: NZ_JVGP01000033_1_25 or NZ_JVGP01000037_1_56

121. Phosphatidate transport via ABC system (n-C18:0, periplasm) (PA180abcpp)
   ATP [cytosol] + H2O [cytosol] + 1,2-dioctadecanoyl-sn-glycerol 3-phosphate [cytosol] => ADP [cytosol] + H+ [cytosol] + Phosphate [cytosol] + 1,2-dioctadecanoyl-sn-glycerol 3-phosphate [periplasm]
   Genes: NZ_JVGP01000033_1_25 or NZ_JVGP01000037_1_56

122. Phosphatidate transport via ABC system (n-C18:1, periplasm) (PA181abcpp)
   ATP [cytosol] + H2O [cytosol] + 1,2-dioctadec-11-enoyl-sn-glycerol 3-phosphate [cytosol] => ADP [cytosol] + H+ [cytosol] + Phosphate [cytosol] + 1,2-dioctadec-11-enoyl-sn-glycerol 3-phosphate [periplasm]
   Genes: NZ_JVGP01000033_1_25 or NZ_JVGP01000037_1_56

123. Phenylacetaldehyde reversible transport via proton symport (periplasm) (PACALDt2rpp)
   H+ [periplasm] + Phenylacetaldehyde [periplasm] <=> H+ [cytosol] + Phenylacetaldehyde [cytosol]

124. Phenylacetic acid transport via sodium symport MSF (PACt3)
   Sodium [periplasm] + Phenylacetic acid [periplasm] <=> Sodium [cytosol] + Phenylacetic acid [cytosol]

125. Phosphatidylethanolamine transport via ABC system (n-C12:0, periplasm) (PE120abcpp)
   ATP [cytosol] + H2O [cytosol] + Phosphatidylethanolamine (didodecanoyl, n-C12:0) [cytosol] => ADP [cytosol] + H+ [cytosol] + Phosphate [cytosol] + Phosphatidylethanolamine (didodecanoyl, n-C12:0) [periplasm]
   Genes: NZ_JVGP01000033_1_25 or NZ_JVGP01000037_1_55 or NZ_JVGP01000037_1_56

126. Phosphatidylethanolamine transport via ABC system (n-C14:0, periplasm) (PE140abcpp)
   ATP [cytosol] + H2O [cytosol] + Phosphatidylethanolamine (ditetradecanoyl, n-C14:0) [cytosol] => ADP [cytosol] + H+ [cytosol] + Phosphate [cytosol] + Phosphatidylethanolamine (ditetradecanoyl, n-C14:0) [periplasm]
   Genes: NZ_JVGP01000033_1_25 or NZ_JVGP01000037_1_56

127. Phosphatidylethanolamine transport via ABC system (n-C14:1, periplasm) (PE141abcpp)
   ATP [cytosol] + H2O [cytosol] + Phosphatidylethanolamine (ditetradec-7-enoyl, n-C14:1) [cytosol] => ADP [cytosol] + H+ [cytosol] + Phosphate [cytosol] + Phosphatidylethanolamine (ditetradec-7-enoyl, n-C14:1) [periplasm]
   Genes: NZ_JVGP01000033_1_25 or NZ_JVGP01000037_1_56

128. Phosphatidylethanolamine transport via ABC system (n-C16:0, periplasm) (PE160abcpp)
   ATP [cytosol] + H2O [cytosol] + Phosphatidylethanolamine (dihexadecanoyl, n-C16:0) [cytosol] => ADP [cytosol] + H+ [cytosol] + Phosphate [cytosol] + Phosphatidylethanolamine (dihexadecanoyl, n-C16:0) [periplasm]
   Genes: NZ_JVGP01000033_1_25 or NZ_JVGP01000037_1_55 or NZ_JVGP01000037_1_56

129. Phosphatidylethanolamine transport via ABC system (n-C16:1, periplasm) (PE161abcpp)
   ATP [cytosol] + H2O [cytosol] + Phosphatidylethanolamine (dihexadec-9enoyl, n-C16:1) [cytosol] => ADP [cytosol] + H+ [cytosol] + Phosphate [cytosol] + Phosphatidylethanolamine (dihexadec-9enoyl, n-C16:1) [periplasm]
   Genes: NZ_JVGP01000033_1_25 or NZ_JVGP01000037_1_55 or NZ_JVGP01000037_1_56

130. Phosphatidylethanolamine transport via ABC system (n-C18:0, periplasm) (PE180abcpp)
   ATP [cytosol] + H2O [cytosol] + Phosphatidylethanolamine (dioctadecanoyl, n-C18:0) [cytosol] => ADP [cytosol] + H+ [cytosol] + Phosphate [cytosol] + Phosphatidylethanolamine (dioctadecanoyl, n-C18:0) [periplasm]
   Genes: NZ_JVGP01000033_1_25 or NZ_JVGP01000037_1_55 or NZ_JVGP01000037_1_56

131. Phosphatidylethanolamine transport via ABC system (n-C18:1, periplasm) (PE181abcpp)
   ATP [cytosol] + H2O [cytosol] + Phosphatidylethanolamine (dioctadec-11-enoyl, n-C18:1) [cytosol] => ADP [cytosol] + H+ [cytosol] + Phosphate [cytosol] + Phosphatidylethanolamine (dioctadec-11-enoyl, n-C18:1) [periplasm]
   Genes: NZ_JVGP01000033_1_25 or NZ_JVGP01000037_1_55 or NZ_JVGP01000037_1_56

132. Phosphatidylglycerol transport via ABC system (n-C12:0, periplasm) (PG120abcpp)
   ATP [cytosol] + H2O [cytosol] + Phosphatidylglycerol (didodecanoyl, n-C12:0) [cytosol] => ADP [cytosol] + H+ [cytosol] + Phosphate [cytosol] + Phosphatidylglycerol (didodecanoyl, n-C12:0) [periplasm]
   Genes: NZ_JVGP01000033_1_25 or NZ_JVGP01000037_1_56

133. Phosphatidylglycerol transport via ABC system (n-C14:0, periplasm) (PG140abcpp)
   ATP [cytosol] + H2O [cytosol] + Phosphatidylglycerol (ditetradecanoyl, n-C14:0) [cytosol] => ADP [cytosol] + H+ [cytosol] + Phosphate [cytosol] + Phosphatidylglycerol (ditetradecanoyl, n-C14:0) [periplasm]
   Genes: NZ_JVGP01000033_1_25 or NZ_JVGP01000037_1_56

134. Phosphatidylglycerol transport via ABC system (n-C14:1, periplasm) (PG141abcpp)
   ATP [cytosol] + H2O [cytosol] + Phosphatidylglycerol (ditetradec-7-enoyl, n-C14:1) [cytosol] => ADP [cytosol] + H+ [cytosol] + Phosphate [cytosol] + Phosphatidylglycerol (ditetradec-7-enoyl, n-C14:1) [periplasm]
   Genes: NZ_JVGP01000033_1_25 or NZ_JVGP01000037_1_56

135. Phosphatidylglycerol transport via ABC system (n-C16:0, periplasm) (PG160abcpp)
   ATP [cytosol] + H2O [cytosol] + Phosphatidylglycerol (dihexadecanoyl, n-C16:0) [cytosol] => ADP [cytosol] + H+ [cytosol] + Phosphate [cytosol] + Phosphatidylglycerol (dihexadecanoyl, n-C16:0) [periplasm]
   Genes: NZ_JVGP01000033_1_25 or NZ_JVGP01000037_1_56

136. Phosphatidylglycerol transport via ABC system (n-C16:1, periplasm) (PG161abcpp)
   ATP [cytosol] + H2O [cytosol] + Phosphatidylglycerol (dihexadec-9-enoyl, n-C16:1) [cytosol] => ADP [cytosol] + H+ [cytosol] + Phosphate [cytosol] + Phosphatidylglycerol (dihexadec-9-enoyl, n-C16:1) [periplasm]
   Genes: NZ_JVGP01000033_1_25 or NZ_JVGP01000037_1_56

137. Phosphatidylglycerol transport via ABC system (n-C18:0, periplasm) (PG180abcpp)
   ATP [cytosol] + H2O [cytosol] + Phosphatidylglycerol (dioctadecanoyl, n-C18:0) [cytosol] => ADP [cytosol] + H+ [cytosol] + Phosphate [cytosol] + Phosphatidylglycerol (dioctadecanoyl, n-C18:0) [periplasm]
   Genes: NZ_JVGP01000033_1_25 or NZ_JVGP01000037_1_56

138. Phosphatidylglycerol transport via ABC system (n-C18:1, periplasm) (PG181abcpp)
   ATP [cytosol] + H2O [cytosol] + Phosphatidylglycerol (dioctadec-11-enoyl, n-C18:1) [cytosol] => ADP [cytosol] + H+ [cytosol] + Phosphate [cytosol] + Phosphatidylglycerol (dioctadec-11-enoyl, n-C18:1) [periplasm]
   Genes: NZ_JVGP01000033_1_25 or NZ_JVGP01000037_1_56

139. Phosphatidylglycerophosphate transport via ABC system (n-C12:0, periplasm) (PGP120abcpp)
   ATP [cytosol] + H2O [cytosol] + Phosphatidylglycerophosphate (didodecanoyl, n-C12:0) [cytosol] => ADP [cytosol] + H+ [cytosol] + Phosphate [cytosol] + Phosphatidylglycerophosphate (didodecanoyl, n-C12:0) [periplasm]
   Genes: NZ_JVGP01000033_1_25 or NZ_JVGP01000037_1_55 or NZ_JVGP01000037_1_56

140. Phosphatidylglycerophosphate transport via ABC system (n-C14:0, periplasm) (PGP140abcpp)
   ATP [cytosol] + H2O [cytosol] + Phosphatidylglycerophosphate (ditetradecanoyl, n-C14:0) [cytosol] => ADP [cytosol] + H+ [cytosol] + Phosphate [cytosol] + Phosphatidylglycerophosphate (ditetradecanoyl, n-C14:0) [periplasm]
   Genes: NZ_JVGP01000033_1_25 or NZ_JVGP01000037_1_56

141. Phosphatidylglycerophosphate transport via ABC system (n-C14:1, periplasm) (PGP141abcpp)
   ATP [cytosol] + H2O [cytosol] + Phosphatidylglycerophosphate (ditetradec-7-enoyl, n-C14:1) [cytosol] => ADP [cytosol] + H+ [cytosol] + Phosphate [cytosol] + Phosphatidylglycerophosphate (ditetradec-7-enoyl, n-C14:1) [periplasm]
   Genes: NZ_JVGP01000033_1_25 or NZ_JVGP01000037_1_56

142. Phosphatidylglycerophosphate transport via ABC system (n-C16:0, periplasm) (PGP160abcpp)
   ATP [cytosol] + H2O [cytosol] + Phosphatidylglycerophosphate (dihexadecanoyl, n-C16:0) [cytosol] => ADP [cytosol] + H+ [cytosol] + Phosphate [cytosol] + Phosphatidylglycerophosphate (dihexadecanoyl, n-C16:0) [periplasm]
   Genes: NZ_JVGP01000033_1_25 or NZ_JVGP01000037_1_55 or NZ_JVGP01000037_1_56

143. Phosphatidylglycerophosphate transport via ABC system (n-C16:1, periplasm) (PGP161abcpp)
   ATP [cytosol] + H2O [cytosol] + Phosphatidylglycerophosphate (dihexadec-9-enoyl, n-C16:1) [cytosol] => ADP [cytosol] + H+ [cytosol] + Phosphate [cytosol] + Phosphatidylglycerophosphate (dihexadec-9-enoyl, n-C16:1) [periplasm]
   Genes: NZ_JVGP01000033_1_25 or NZ_JVGP01000037_1_55 or NZ_JVGP01000037_1_56

144. Phosphatidylglycerophosphate transport via ABC system (n-C18:0, periplasm) (PGP180abcpp)
   ATP [cytosol] + H2O [cytosol] + Phosphatidylglycerophosphate (dioctadecanoyl, n-C18:0) [cytosol] => ADP [cytosol] + H+ [cytosol] + Phosphate [cytosol] + Phosphatidylglycerophosphate (dioctadecanoyl, n-C18:0) [periplasm]
   Genes: NZ_JVGP01000033_1_25 or NZ_JVGP01000037_1_55 or NZ_JVGP01000037_1_56

145. Phosphatidylglycerophosphate transport via ABC system (n-C18:1, periplasm) (PGP181abcpp)
   ATP [cytosol] + H2O [cytosol] + Phosphatidylglycerophosphate (dioctadec-11-enoyl, n-C18:1) [cytosol] => ADP [cytosol] + H+ [cytosol] + Phosphate [cytosol] + Phosphatidylglycerophosphate (dioctadec-11-enoyl, n-C18:1) [periplasm]
   Genes: NZ_JVGP01000033_1_25 or NZ_JVGP01000037_1_55 or NZ_JVGP01000037_1_56

146. Protoheme transport via ABC system (periplasm) (PHEMEabcpp), EC 3.6.3.41
   ATP [cytosol] + H2O [cytosol] + Protoheme [cytosol] => ADP [cytosol] + H+ [cytosol] + Phosphate [cytosol] + Protoheme [periplasm]
   Genes: NZ_JVGP01000035_1_94

147. Pantothenate sodium symporter (periplasm) (PNTOt4pp)
   Sodium [periplasm] + (R)-Pantothenate [periplasm] => Sodium [cytosol] + (R)-Pantothenate [cytosol]

148. Propanal transport via channel (periplasm) (PPALtpp)
   Propanal [cytosol] <=> Propanal [periplasm]

149. L-proline transport via ABC system (periplasm) (PROabcpp)
   ATP [cytosol] + H2O [cytosol] + L-Proline [periplasm] => ADP [cytosol] + H+ [cytosol] + Phosphate [cytosol] + L-Proline [cytosol]
   Genes: NZ_JVGP01000018_1_25 or NZ_JVGP01000030_1_9 or NZ_JVGP01000033_1_13

150. L-proline reversible transport via proton symport (periplasm) (PROt2rpp)
   H+ [periplasm] + L-Proline [periplasm] <=> H+ [cytosol] + L-Proline [cytosol]

151. Putrescine transport via ABC system (periplasm) (PTRCabcpp), EC 3.6.3.31
   ATP [cytosol] + H2O [cytosol] + Putrescine [periplasm] => ADP [cytosol] + H+ [cytosol] + Phosphate [cytosol] + Putrescine [cytosol]
   Genes: NZ_JVGP01000008_1_45 or NZ_JVGP01000016_1_28 or NZ_JVGP01000018_1_25 or NZ_JVGP01000033_1_126 or NZ_JVGP01000037_1_255

152. Putrescine/ornithine antiporter (periplasm) (PTRCORNt7pp)
   Ornithine [cytosol] + Putrescine [periplasm] <=> Putrescine [cytosol] + Ornithine [periplasm]

153. Arginine/ornithine antiporter (periplasm) (ARGORNt7pp)
   Ornithine [cytosol] + L-Arginine [periplasm] <=> L-Arginine [cytosol] + Ornithine [periplasm]

154. Arginine/agmatine antiport (periplasm) (ARGAGMt7pp)
   Agmatine [cytosol] + L-Arginine [periplasm] <=> L-Arginine [cytosol] + Agmatine [periplasm]
   Genes: NZ_JVGP01000008_1_78

155. L-arginine transport out via proton antiport (cytoplasm to periplasm) (ARGt3pp)
   L-Arginine [cytosol] + H+ [periplasm] => H+ [cytosol] + L-Arginine [periplasm]

156. L-arginine transport via ABC system (periplasm) (ARGabcpp), EC 3.6.3.21
   ATP [cytosol] + H2O [cytosol] + L-Arginine [periplasm] => ADP [cytosol] + L-Arginine [cytosol] + H+ [cytosol] + Phosphate [cytosol]
   Genes: NZ_JVGP01000013_1_42 or NZ_JVGP01000025_1_17 or NZ_JVGP01000037_1_255 or (NZ_JVGP01000029_1_78 and NZ_JVGP01000033_1_13) or (NZ_JVGP01000029_1_78 and NZ_JVGP01000037_1_255)

157. Ornithine transport via ABC system (periplasm) (ORNabcpp), EC 3.6.3.21
   ATP [cytosol] + H2O [cytosol] + Ornithine [periplasm] => ADP [cytosol] + H+ [cytosol] + Ornithine [cytosol] + Phosphate [cytosol]
   Genes: NZ_JVGP01000025_1_17 or NZ_JVGP01000037_1_255 or (NZ_JVGP01000029_1_78 and NZ_JVGP01000033_1_13) or (NZ_JVGP01000029_1_78 and NZ_JVGP01000037_1_255)

158. Pyridoxamine import (PYDAMtpp)
   Pyridoxamine [periplasm] => Pyridoxamine [cytosol]

159. Pyridoxal import (PYDXtpp)
   Pyridoxal [periplasm] => Pyridoxal [cytosol]

160. Pyruvate transport via sodium symport (PYRt4pp)
   Sodium [periplasm] + Pyruvate [periplasm] => Sodium [cytosol] + Pyruvate [cytosol]

161. D-ribose transport via ABC system (periplasm) (RIBabcpp), EC 3.6.3.17
   ATP [cytosol] + H2O [cytosol] + D-Ribose [periplasm] => ADP [cytosol] + H+ [cytosol] + Phosphate [cytosol] + D-Ribose [cytosol]
   Genes: NZ_JVGP01000013_1_63 or NZ_JVGP01000013_1_64 or NZ_JVGP01000013_1_90 or NZ_JVGP01000018_1_26 or (NZ_JVGP01000012_1_70 and NZ_JVGP01000013_1_90) or (NZ_JVGP01000013_1_63 and NZ_JVGP01000013_1_64) or (NZ_JVGP01000012_1_70 and NZ_JVGP01000013_1_64 and NZ_JVGP01000018_1_26) or (NZ_JVGP01000012_1_70 and NZ_JVGP01000013_1_90 and NZ_JVGP01000018_1_26)

162. Salmochelin S4 transport via ABC system periplasm (SALCHS4abcpp)
   ATP [cytosol] + H2O [cytosol] + Salmochelin-S4 [cytosol] => ADP [cytosol] + H+ [cytosol] + Phosphate [cytosol] + Salmochelin-S4 [periplasm]

163. Salicin transport via PEPPyr  periplasm (SALCptspp)
   Phosphoenolpyruvate [cytosol] + Salicin [periplasm] => Pyruvate [cytosol] + Salicin 6-phosphate [cytosol]
   Genes: (NZ_JVGP01000008_1_61 and NZ_JVGP01000012_1_27 and NZ_JVGP01000028_1_11) or (NZ_JVGP01000012_1_27 and NZ_JVGP01000028_1_11 and NZ_JVGP01000028_1_12)

164. L-serine reversible transport via proton symport (periplasm) (SERt2rpp)
   H+ [periplasm] + L-Serine [periplasm] <=> H+ [cytosol] + L-Serine [cytosol]

165. L-serine via sodium symport (periplasm) (SERt4pp)
   Sodium [periplasm] + L-Serine [periplasm] => Sodium [cytosol] + L-Serine [cytosol]
   Genes: NZ_JVGP01000008_1_17

166. Sulfite transport via ABC system (periplasm) (SO3abcpp)
   ATP [cytosol] + H2O [cytosol] + Sulfite [periplasm] => ADP [cytosol] + H+ [cytosol] + Phosphate [cytosol] + Sulfite [cytosol]
   Genes: NZ_JVGP01000019_1_68

167. Succinate transport out via proton antiport (periplasm) (SUCCt3pp)
   Succinate [cytosol] + H+ [periplasm] => H+ [cytosol] + Succinate [periplasm]

168. Sucrose transport via PEP:Pyr  (periplasm) (SUCptspp)
   Phosphoenolpyruvate [cytosol] + Sucrose [periplasm] => Pyruvate [cytosol] + Sucrose 6-phosphate [cytosol]
   Genes: NZ_JVGP01000033_1_20

169. Taurine transport via ABC system (periplasm) (TAURabcpp), EC 3.6.3.36
   ATP [cytosol] + H2O [cytosol] + Taurine [periplasm] => ADP [cytosol] + H+ [cytosol] + Phosphate [cytosol] + Taurine [cytosol]
   Genes: NZ_JVGP01000019_1_68 or NZ_JVGP01000033_1_126 or NZ_JVGP01000037_1_20

170. Thiamine transport via ABC system (periplasm) (THMabcpp)
   ATP [cytosol] + H2O [cytosol] + Thiamin [periplasm] => ADP [cytosol] + H+ [cytosol] + Phosphate [cytosol] + Thiamin [cytosol]
   Genes: NZ_JVGP01000018_1_25

171. Thymidine transport in via proton symport (periplasm) (THMDt2pp)
   H+ [periplasm] + Thymidine [periplasm] <=> H+ [cytosol] + Thymidine [cytosol]

172. Trehalose transport via PEP:Pyr PTS (periplasm) (TREptspp), EC 2.7.1.69
   Phosphoenolpyruvate [cytosol] + Trehalose [periplasm] => Pyruvate [cytosol] + Alpha,alpha'-Trehalose 6-phosphate [cytosol]
   Genes: NZ_JVGP01000033_1_128

173. L-tyrosine reversible transport via proton symport (periplasm) (TYRt2rpp)
   H+ [periplasm] + L-Tyrosine [periplasm] <=> H+ [cytosol] + L-Tyrosine [cytosol]

174. Urea transport via facilitate diffusion (periplasm) (UREAtpp)
   Urea [periplasm] <=> Urea [cytosol]

175. Uridine transport in via proton symport (periplasm) (URIt2pp)
   H+ [periplasm] + Uridine [periplasm] <=> H+ [cytosol] + Uridine [cytosol]

176. L-valine transport via ABC system (periplasm) (VALabcpp)
   ATP [cytosol] + H2O [cytosol] + L-Valine [periplasm] => ADP [cytosol] + H+ [cytosol] + Phosphate [cytosol] + L-Valine [cytosol]
   Genes: NZ_JVGP01000033_1_147 or (NZ_JVGP01000033_1_143 and NZ_JVGP01000033_1_147) or (NZ_JVGP01000033_1_145 and NZ_JVGP01000033_1_146 and NZ_JVGP01000033_1_147) or (NZ_JVGP01000033_1_143 and NZ_JVGP01000033_1_145 and NZ_JVGP01000033_1_146 and NZ_JVGP01000033_1_147)

177. L-valine reversible transport via proton symport (periplasm) (VALt2rpp)
   H+ [periplasm] + L-Valine [periplasm] <=> H+ [cytosol] + L-Valine [cytosol]
   Genes: NZ_JVGP01000022_1_42

178. Xanthosine transport via proton symport (periplasm) (XTSNt2rpp)
   H+ [periplasm] + Xanthosine [periplasm] <=> H+ [cytosol] + Xanthosine [cytosol]

179. D-xylose transport via ABC system (periplasm) (XYLabcpp)
   ATP [cytosol] + H2O [cytosol] + D-Xylose [periplasm] => ADP [cytosol] + H+ [cytosol] + Phosphate [cytosol] + D-Xylose [cytosol]
   Genes: NZ_JVGP01000013_1_64

180. L-arabinose transport via ABC system (periplasm) (ARBabcpp), EC 3.6.3.17
   ATP [cytosol] + H2O [cytosol] + L-Arabinose [periplasm] => ADP [cytosol] + L-Arabinose [cytosol] + H+ [cytosol] + Phosphate [cytosol]
   Genes: NZ_JVGP01000029_1_46

181. L-arabinose transport via proton symport (periplasm) (ARBt2rpp)
   L-Arabinose [periplasm] + H+ [periplasm] <=> L-Arabinose [cytosol] + H+ [cytosol]

182. L-arabinose transport via proton antiport (periplasm) (ARBt3ipp)
   L-Arabinose [cytosol] + H+ [periplasm] => H+ [cytosol] + L-Arabinose [periplasm]

183. Calcium transport via ABC system (periplasm) (CA2abc1pp), EC 3.6.3.8
   ATP [cytosol] + Calcium [cytosol] + H2O [cytosol] => ADP [cytosol] + H+ [cytosol] + Phosphate [cytosol] + Calcium [periplasm]

184. Calcium transport via ABC system (periplasm) (CA2abcpp), EC 3.6.3.8
   ATP [cytosol] + H2O [cytosol] + Calcium [periplasm] => ADP [cytosol] + Calcium [cytosol] + H+ [cytosol] + Phosphate [cytosol]
   Genes: NZ_JVGP01000033_1_162

185. Cadmium (Cd+2) transport out via proton antiport (periplasm) (CD2t4pp)
   Cadmium [cytosol] + H+ [periplasm] + Potassium [periplasm] => H+ [cytosol] + Potassium [cytosol] + Cadmium [periplasm]
   Genes: NZ_JVGP01000013_1_280 or NZ_JVGP01000027_1_32 or (NZ_JVGP01000013_1_280 and NZ_JVGP01000027_1_32)

186. Ammonium transport out via K+ antiport (periplasm) (NH4t4pp)
   Potassium [cytosol] + Ammonium [periplasm] => Ammonium [cytosol] + Potassium [periplasm]

187. Cobalt transport out via proton antiporter (periplasm) (COBALTt4pp)
   Co2+ [cytosol] + H+ [periplasm] + Potassium [periplasm] => H+ [cytosol] + Potassium [cytosol] + Co2+ [periplasm]
   Genes: NZ_JVGP01000013_1_280 or NZ_JVGP01000027_1_32 or (NZ_JVGP01000013_1_280 and NZ_JVGP01000027_1_32)

188. Iron(II) transport out via antiport (periplasm) (FE2t4pp)
   Fe2+ [cytosol] + H+ [periplasm] + Potassium [periplasm] => H+ [cytosol] + Potassium [cytosol] + Fe2+ [periplasm]
   Genes: NZ_JVGP01000013_1_280 or NZ_JVGP01000027_1_32 or (NZ_JVGP01000013_1_280 and NZ_JVGP01000027_1_32)

189. Iron (II) transport via ABC system (GTP) (periplasm) (FE2Gabcpp)
   GTP [cytosol] + H2O [cytosol] + Fe2+ [periplasm] => Fe2+ [cytosol] + GDP [cytosol] + H+ [cytosol] + Phosphate [cytosol]
   Genes: NZ_JVGP01000033_1_178

190. Nickel transport out via antiport (periplasm) (NI2t4pp)
   Nickel [cytosol] + H+ [periplasm] + Potassium [periplasm] => H+ [cytosol] + Potassium [cytosol] + Nickel [periplasm]
   Genes: NZ_JVGP01000013_1_280 or NZ_JVGP01000027_1_32 or (NZ_JVGP01000013_1_280 and NZ_JVGP01000027_1_32)

191. Zinc transport out via antiport (periplasm) (ZN2t4pp)
   Zinc [cytosol] + H+ [periplasm] + Potassium [periplasm] => H+ [cytosol] + Potassium [cytosol] + Zinc [periplasm]
   Genes: NZ_JVGP01000013_1_280 or NZ_JVGP01000027_1_32 or (NZ_JVGP01000013_1_280 and NZ_JVGP01000027_1_32)

192. D-carnitine transport via ABC system (periplasm) (CRNDabcpp)
   ATP [cytosol] + H2O [cytosol] + D-Carnitine [periplasm] => ADP [cytosol] + D-Carnitine [cytosol] + H+ [cytosol] + Phosphate [cytosol]
   Genes: NZ_JVGP01000018_1_25

193. D-carnitine outward transport (H+ antiport) (CRNDt2rpp)
   D-Carnitine [periplasm] + H+ [periplasm] <=> D-Carnitine [cytosol] + H+ [cytosol]

194. L-carnitine/D-carnitine antiporter (periplasm) (CRNt8pp)
   D-Carnitine [cytosol] + L-Carnitine [periplasm] => L-Carnitine [cytosol] + D-Carnitine [periplasm]

195. Chromate transport via ABC system (periplasm) (CRO4abcpp)
   ATP [cytosol] + H2O [cytosol] + Chromate [periplasm] => ADP [cytosol] + H+ [cytosol] + Phosphate [cytosol] + Chromate [cytosol]
   Genes: NZ_JVGP01000019_1_68

196. Chromate transport out via proton antiport (cytoplasm to periplasm) (CRO4t3pp)
   H+ [periplasm] + Chromate [cytosol] => H+ [cytosol] + Chromate [periplasm]

197. L-cysteine export via ABC system (cytoplasm to periplasm) (CYSabc2pp), EC 3.6.3.21
   ATP [cytosol] + L-Cysteine [cytosol] + H2O [cytosol] => ADP [cytosol] + H+ [cytosol] + Phosphate [cytosol] + L-Cysteine [periplasm]
   Genes: NZ_JVGP01000037_1_36

198. L-cysteine uptake via ABC system (periplasm) (CYSabcpp), EC 3.6.3.21
   ATP [cytosol] + H2O [cytosol] + L-Cysteine [periplasm] => ADP [cytosol] + L-Cysteine [cytosol] + H+ [cytosol] + Phosphate [cytosol]
   Genes: NZ_JVGP01000029_1_78 and NZ_JVGP01000030_1_24 and NZ_JVGP01000036_1_52

199. D-arabinose transport via ABC system (periplasm) (DARBabcpp)
   ATP [cytosol] + H2O [cytosol] + D Arabinose [periplasm] => ADP [cytosol] + H+ [cytosol] + Phosphate [cytosol] + D Arabinose [cytosol]

200. D-arabinose transport via proton antiport (periplasm) (DARBt3ipp)
   H+ [periplasm] + D Arabinose [cytosol] => H+ [cytosol] + D Arabinose [periplasm]
   Genes: NZ_JVGP01000033_1_18

201. D-arabinose transport via proton symport (periplasm) (DARBt2rpp)
   H+ [periplasm] + D Arabinose [periplasm] => H+ [cytosol] + D Arabinose [cytosol]

202. Glutathione export via ABC system (cytoplasm to periplasm) (GTHRDabc2pp)
   ATP [cytosol] + Reduced glutathione [cytosol] + H2O [cytosol] => ADP [cytosol] + H+ [cytosol] + Phosphate [cytosol] + Reduced glutathione [periplasm]
   Genes: NZ_JVGP01000013_1_57 or NZ_JVGP01000037_1_36

203. Reduced glutathione via ABC system (periplasm) (GTHRDabcpp)
   ATP [cytosol] + H2O [cytosol] + Reduced glutathione [periplasm] => ADP [cytosol] + Reduced glutathione [cytosol] + H+ [cytosol] + Phosphate [cytosol]
   Genes: NZ_JVGP01000008_1_30 and NZ_JVGP01000008_1_33

204. L-lysine transport via ABC system (periplasm) (LYSabcpp), EC 3.6.3.21
   ATP [cytosol] + H2O [cytosol] + L-Lysine [periplasm] => ADP [cytosol] + H+ [cytosol] + L-Lysine [cytosol] + Phosphate [cytosol]
   Genes: NZ_JVGP01000013_1_42 or NZ_JVGP01000013_1_90 or NZ_JVGP01000025_1_17 or NZ_JVGP01000033_1_126 or NZ_JVGP01000037_1_255 or (NZ_JVGP01000029_1_78 and NZ_JVGP01000033_1_13) or (NZ_JVGP01000029_1_78 and NZ_JVGP01000037_1_255)

205. L-lysine transport out via proton antiport (cytoplasm to periplasm) (LYSt3pp)
   L-Lysine [cytosol] + H+ [periplasm] => H+ [cytosol] + L-Lysine [periplasm]

206. Spermidine transport via ABC system (periplasm) (SPMDabcpp), EC 3.6.3.31
   ATP [cytosol] + H2O [cytosol] + Spermidine [periplasm] => ADP [cytosol] + H+ [cytosol] + Phosphate [cytosol] + Spermidine [cytosol]
   Genes: NZ_JVGP01000016_1_28 or NZ_JVGP01000018_1_25 or NZ_JVGP01000033_1_126 or NZ_JVGP01000037_1_255

207. Spermidine transport out via proton antiport (periplasm) (SPMDt3pp)
   Spermidine [cytosol] + H+ [periplasm] => H+ [cytosol] + Spermidine [periplasm]
   Genes: NZ_JVGP01000016_1_7

208. L-threonine transport via ABC system (periplasm) (THRabcpp)
   ATP [cytosol] + H2O [cytosol] + L-Threonine [periplasm] => ADP [cytosol] + H+ [cytosol] + Phosphate [cytosol] + L-Threonine [cytosol]
   Genes: (NZ_JVGP01000033_1_145 and NZ_JVGP01000033_1_146 and NZ_JVGP01000033_1_147) or (NZ_JVGP01000033_1_143 and NZ_JVGP01000033_1_145 and NZ_JVGP01000033_1_146 and NZ_JVGP01000033_1_147)

209. L-threonine efflux transport via proton antiport (periplasm) (THRt2pp)
   L-Threonine [cytosol] + H+ [periplasm] => H+ [cytosol] + L-Threonine [periplasm]

210. L-threonine reversible transport via proton symport (periplasm) (THRt2rpp)
   H+ [periplasm] + L-Threonine [periplasm] <=> H+ [cytosol] + L-Threonine [cytosol]

211. L-threonine  via sodium symport (periplasm) (THRt4pp)
   Sodium [periplasm] + L-Threonine [periplasm] => Sodium [cytosol] + L-Threonine [cytosol]
   Genes: NZ_JVGP01000008_1_17